bin48.mdl (vicru93/Community-scale-metabolic-modelling-in-AD): Valine, leucine and isoleucine biosynthesis
Organism: an organism or community that the file does not name
13 reactions and 16 genes.
The model file names no subsystems; reactions are grouped by the subsystem or pathway that their identifiers have in BiGG, VMH, KEGG or MetaCyc, so a group may be only a fragment of its pathway.

reaction | equation | compartment | EC | gene rule | PMID
3-Isopropylmalate hydro-lyase | 3-Isopropylmalate <-> H2O + 2-Isopropylmaleate | cytosol | 4.2.1.33 | bin48.fa_assembly.RAST.CDS.840_mRNA and bin48.fa_assembly.RAST.CDS.840 and bin48.fa_assembly.RAST.CDS.839 and bin48.fa_assembly.RAST.CDS.839_mRNA | -
2-Isopropylmalate hydro-lyase | 2-Isopropylmalate <-> H2O + 2-Isopropylmaleate | cytosol | 4.2.1.33 | (bin48.fa_assembly.RAST.CDS.840 and bin48.fa_assembly.RAST.CDS.840_mRNA) or (bin48.fa_assembly.RAST.CDS.839 and bin48.fa_assembly.RAST.CDS.839_mRNA) | -
3-Isopropylmalate:NAD+ oxidoreductase | NAD + 3-Isopropylmalate <-> NADH + H+ + 2-isopropyl-3-oxosuccinate | cytosol | 1.1.1.85 | bin48.fa_assembly.RAST.CDS.818_mRNA and bin48.fa_assembly.RAST.CDS.818 | -
2-Oxo-4-methyl-3-carboxypentanoate decarboxylation | H+ + 2-isopropyl-3-oxosuccinate -> CO2 + 4MOP | cytosol | - | - | -
(2R,3S)-3-methylmalate:NAD+ oxidoreductase | NADH + CO2 + 2-Oxobutyrate <-> NAD + D-erythro-3-Methylmalate | cytosol | 1.1.1.85 | bin48.fa_assembly.RAST.CDS.818_mRNA and bin48.fa_assembly.RAST.CDS.818 | -
(R)-2,3-Dihydroxy-3-methylbutanoate:NADP+ oxidoreductase (isomerizing) | NADP + 2,3-Dihydroxy-isovalerate <-> NADPH + H+ + 2-Oxo-3-hydroxyisovalerate | cytosol | 1.1.1.86 | bin48.fa_assembly.RAST.CDS.390_mRNA and bin48.fa_assembly.RAST.CDS.390 | -
rxn05109 | H2O + Pyruvate + Acetyl-CoA -> CoA + H+ + D-Citramalate | cytosol | 2.3.1.182 | bin48.fa_assembly.RAST.CDS.842 and bin48.fa_assembly.RAST.CDS.842_mRNA and bin48.fa_assembly.RAST.CDS.841_mRNA and bin48.fa_assembly.RAST.CDS.841 | -
pyruvate:2-oxobutanoate acetaldehydetransferase (decarboxylating) | Pyruvate + H+ + 2-Oxobutyrate -> CO2 + 2-Aceto-2-hydroxybutanoate | cytosol | 2.2.1.6 | bin48.fa_assembly.RAST.CDS.388_mRNA and bin48.fa_assembly.RAST.CDS.389 and bin48.fa_assembly.RAST.CDS.389_mRNA and bin48.fa_assembly.RAST.CDS.388 | -
(S)-2-Aceto-2-hydroxybutanoate:NADP+ oxidoreductase (isomerizing) | 2-Aceto-2-hydroxybutanoate -> (R)-3-Hydroxy-3-methyl-2-oxopentanoate | cytosol | 1.1.1.86, 5.4.99.3 | - | -
(R)-2,3-Dihydroxy-3-methylpentanoate:NADP+ oxidoreductase (isomerizing) | NADPH + H+ + (R)-3-Hydroxy-3-methyl-2-oxopentanoate -> 2,3-Dihydroxy-3-methylvalerate + NADP | cytosol | 1.1.1.86 | - | -
(R)-2,3-Dihydroxy-3-methylpentanoate hydro-lyase | 2,3-Dihydroxy-3-methylvalerate -> H2O + 3MOP | cytosol | 4.2.1.9 | - | -
pyruvate:pyruvate acetaldehydetransferase (decarboxylating) | 2 Pyruvate + H+ -> CO2 + (2S)-2-hydroxy-2-methyl-3-oxobutanoate | cytosol | 4.1.3.18, 2.2.1.6 | bin48.fa_assembly.RAST.CDS.388_mRNA and bin48.fa_assembly.RAST.CDS.389 and bin48.fa_assembly.RAST.CDS.389_mRNA and bin48.fa_assembly.RAST.CDS.388 | -
acetyl-CoA:3-methyl-2-oxobutanoate C-acetyltransferase (thioester-hydrolysing, carboxymethyl-forming) | H2O + Acetyl-CoA + 3-Methyl-2-oxobutanoate -> CoA + H+ + 2-Isopropylmalate | cytosol | 2.3.3.13, 4.1.3.12 | - | -

Genes: bin48.fa_assembly.RAST.CDS.840_mRNA, bin48.fa_assembly.RAST.CDS.840, bin48.fa_assembly.RAST.CDS.839, bin48.fa_assembly.RAST.CDS.839_mRNA, bin48.fa_assembly.RAST.CDS.818_mRNA, bin48.fa_assembly.RAST.CDS.818, bin48.fa_assembly.RAST.CDS.390_mRNA, bin48.fa_assembly.RAST.CDS.390, bin48.fa_assembly.RAST.CDS.842, bin48.fa_assembly.RAST.CDS.842_mRNA, bin48.fa_assembly.RAST.CDS.841_mRNA, bin48.fa_assembly.RAST.CDS.841, bin48.fa_assembly.RAST.CDS.388_mRNA, bin48.fa_assembly.RAST.CDS.389, bin48.fa_assembly.RAST.CDS.389_mRNA, bin48.fa_assembly.RAST.CDS.388